# Purine metabolism - Pectobacterium atrosepticum SCRI1043
KEGG pathway eca00230
Organism: Pectobacterium atrosepticum SCRI1043 (Prokaryotes > Bacteria > Enterobacteria > Pectobacterium)
The steps and any description are KEGG's general ones. This genome's genes are matched to them by orthology.
Class: Metabolism > Nucleotide metabolism

De novo purine biosynthesis, PRPP + glutamine => IMP (module M00048, complete in this genome)
1) 5-Phospho-alpha-D-ribose 1-diphosphate + L-Glutamine => 5-Phosphoribosylamine. 5-Phosphoribosylamine + Diphosphate + L-Glutamate <=> L-Glutamine + 5-Phospho-alpha-D-ribose 1-diphosphate + H2O (R01072, EC 2.4.2.14). Catalysed by amidophosphoribosyltransferase: purF (ECA3052).
2) 5-Phosphoribosylamine => 5'-Phosphoribosylglycinamide. ATP + 5-Phosphoribosylamine + Glycine <=> ADP + Orthophosphate + 5'-Phosphoribosylglycinamide (R04144, EC 6.3.4.13). Catalysed by phosphoribosylamine---glycine ligase: purD (ECA0240).
3) 5'-Phosphoribosylglycinamide => 5'-Phosphoribosyl-N-formylglycinamide. 10-Formyltetrahydrofolate + 5'-Phosphoribosylglycinamide <=> Tetrahydrofolate + 5'-Phosphoribosyl-N-formylglycinamide (R04325, EC 2.1.2.2). Catalysed by phosphoribosylglycinamide formyltransferase 1: purN (ECA1253). Alternatively: Formate + ATP + 5'-Phosphoribosylglycinamide <=> ADP + Orthophosphate + 5'-Phosphoribosyl-N-formylglycinamide (R06974, EC 6.3.1.21). Catalysed by phosphoribosylglycinamide formyltransferase 2: purT (ECA2477).
4) 5'-Phosphoribosyl-N-formylglycinamide => 2-(Formamido)-N1-(5'-phosphoribosyl)acetamidine. ATP + 5'-Phosphoribosyl-N-formylglycinamide + L-Glutamine + H2O <=> ADP + Orthophosphate + 2-(Formamido)-N1-(5'-phosphoribosyl)acetamidine + L-Glutamate (R04463, EC 6.3.5.3). Catalysed by phosphoribosylformylglycinamidine synthase: purL (ECA3258).
5) 2-(Formamido)-N1-(5'-phosphoribosyl)acetamidine => Aminoimidazole ribotide. ATP + 2-(Formamido)-N1-(5'-phosphoribosyl)acetamidine <=> ADP + Orthophosphate + Aminoimidazole ribotide (R04208, EC 6.3.3.1). Catalysed by phosphoribosylformylglycinamidine cyclo-ligase: purM (ECA1254).
6) Aminoimidazole ribotide => 5-Carboxyamino-1-(5-phospho-D-ribosyl)imidazole. ATP + Aminoimidazole ribotide + HCO3- <=> ADP + Orthophosphate + 5-Carboxyamino-1-(5-phospho-D-ribosyl)imidazole (R07404, EC 6.3.4.18). Catalysed by 5-(carboxyamino)imidazole ribonucleotide synthase: purK (ECA3157).
7) 5-Carboxyamino-1-(5-phospho-D-ribosyl)imidazole <=> 1-(5-Phospho-D-ribosyl)-5-amino-4-imidazolecarboxylate (R07405, EC 5.4.99.18). Catalysed by 5-(carboxyamino)imidazole ribonucleotide mutase: purE (ECA3156).
8) 1-(5-Phospho-D-ribosyl)-5-amino-4-imidazolecarboxylate <=> 1-(5'-Phosphoribosyl)-5-amino-4-(N-succinocarboxamide)-imidazole. ATP + 1-(5-Phospho-D-ribosyl)-5-amino-4-imidazolecarboxylate + L-Aspartate <=> ADP + Orthophosphate + 1-(5'-Phosphoribosyl)-5-amino-4-(N-succinocarboxamide)-imidazole (R04591, EC 6.3.2.6). Catalysed by phosphoribosylaminoimidazole-succinocarboxamide synthase: purC (ECA1264).
9) 1-(5'-Phosphoribosyl)-5-amino-4-(N-succinocarboxamide)-imidazole <=> 1-(5'-Phosphoribosyl)-5-amino-4-imidazolecarboxamide. 1-(5'-Phosphoribosyl)-5-amino-4-(N-succinocarboxamide)-imidazole <=> Fumarate + 1-(5'-Phosphoribosyl)-5-amino-4-imidazolecarboxamide (R04559, EC 4.3.2.2). Catalysed by adenylosuccinate lyase: ECA4197, purB (ECA2444).
10) 1-(5'-Phosphoribosyl)-5-amino-4-imidazolecarboxamide => 1-(5'-Phosphoribosyl)-5-formamido-4-imidazolecarboxamide. 10-Formyltetrahydrofolate + 1-(5'-Phosphoribosyl)-5-amino-4-imidazolecarboxamide <=> Tetrahydrofolate + 1-(5'-Phosphoribosyl)-5-formamido-4-imidazolecarboxamide (R04560, EC 2.1.2.3). Catalysed by phosphoribosylaminoimidazolecarboxamide formyltransferase / IMP cyclohydrolase: purH (ECA0241).
11) 1-(5'-Phosphoribosyl)-5-formamido-4-imidazolecarboxamide <=> IMP. IMP + H2O <=> 1-(5'-Phosphoribosyl)-5-formamido-4-imidazolecarboxamide (R01127, EC 3.5.4.10). Catalysed by phosphoribosylaminoimidazolecarboxamide formyltransferase / IMP cyclohydrolase: purH.

Guanine ribonucleotide biosynthesis, IMP => GDP,GTP (module M00050, complete in this genome)
1) IMP => Xanthosine 5'-phosphate. IMP + NAD+ + H2O <=> Xanthosine 5'-phosphate + NADH + H+ (R01130, EC 1.1.1.205). Catalysed by IMP dehydrogenase: guaB (ECA3209).
2) Xanthosine 5'-phosphate => GMP. ATP + Xanthosine 5'-phosphate + Ammonia <=> AMP + Diphosphate + GMP (R01230, EC 6.3.5.2). Catalysed by GMP synthase (glutamine-hydrolysing): ECA3005, guaA (ECA3208). Alternatively: ATP + Xanthosine 5'-phosphate + L-Glutamine + H2O <=> AMP + Diphosphate + GMP + L-Glutamate (R01231, EC 6.3.5.2). Catalysed by GMP synthase (glutamine-hydrolysing): ECA3005, guaA.
3) GMP <=> GDP. ATP + GMP <=> ADP + GDP (R00332, EC 2.7.4.8). Catalysed by guanylate kinase: gmk (ECA0040).
4) GDP <=> GTP. ATP + GDP <=> ADP + GTP (R00330, EC 2.7.4.6). Catalysed by nucleoside-diphosphate kinase: ndk (ECA3224).

Adenine ribonucleotide biosynthesis, IMP => ADP,ATP (module M00049, complete in this genome)
1) IMP => N6-(1,2-Dicarboxyethyl)-AMP. GTP + IMP + L-Aspartate <=> GDP + Orthophosphate + N6-(1,2-Dicarboxyethyl)-AMP (R01135, EC 6.3.4.4). Catalysed by adenylosuccinate synthase: purA (ECA3929).
2) N6-(1,2-Dicarboxyethyl)-AMP => AMP. N6-(1,2-Dicarboxyethyl)-AMP <=> Fumarate + AMP (R01083, EC 4.3.2.2). Catalysed by adenylosuccinate lyase: ECA4197, purB.
3) AMP <=> ADP. ATP + AMP <=> 2 ADP (R00127, EC 2.7.4.3). Catalysed by adenylate kinase: adk (ECA1180).
4) ADP <=> ATP. ATP + NDP <=> ADP + Nucleoside triphosphate (R00331, EC 2.7.4.6). Catalysed by nucleoside-diphosphate kinase: ndk.

Deoxyribonucleotide biosynthesis, ADP/GDP/CDP/UDP => dATP/dGTP/dCTP/dUTP (module M00053, complete in this genome)
1) ADP => dADP. dADP + Thioredoxin disulfide + H2O <=> Thioredoxin + ADP (R02017, EC 1.17.4.1). Catalysed by ribonucleoside-diphosphate reductase alpha chain: nrdA (ECA1199), nrdE (ECA3337); ribonucleoside-diphosphate reductase beta chain: nrdB (ECA1198), nrdF (ECA3338).
2) dADP <=> dATP. ATP + dADP <=> ADP + dATP (R01137, EC 2.7.4.6). Catalysed by nucleoside-diphosphate kinase: ndk.
3) New starting compound: GDP => dGDP. dGDP + Thioredoxin disulfide + H2O <=> GDP + Thioredoxin (R02019, EC 1.17.4.1). Catalysed by ribonucleoside-diphosphate reductase alpha chain: nrdA, nrdE; ribonucleoside-diphosphate reductase beta chain: nrdB, nrdF.
4) dGDP <=> dGTP. ATP + dGDP <=> ADP + dGTP (R01857, EC 2.7.4.6). Catalysed by nucleoside-diphosphate kinase: ndk.
5) New starting compound: CDP => dCDP. dCDP + Thioredoxin disulfide + H2O <=> Thioredoxin + CDP (R02024, EC 1.17.4.1). Catalysed by ribonucleoside-diphosphate reductase alpha chain: nrdA, nrdE; ribonucleoside-diphosphate reductase beta chain: nrdB, nrdF.
6) dCDP => dCTP. ATP + dCDP <=> ADP + dCTP (R02326, EC 2.7.4.6). Catalysed by nucleoside-diphosphate kinase: ndk.
7) New starting compound: UDP => dUDP. dUDP + Thioredoxin disulfide + H2O <=> Thioredoxin + UDP (R02018, EC 1.17.4.1). Catalysed by ribonucleoside-diphosphate reductase alpha chain: nrdA, nrdE; ribonucleoside-diphosphate reductase beta chain: nrdB, nrdF.
8) dUDP => dUTP. ATP + dUDP <=> ADP + dUTP (R02331, EC 2.7.4.6). Catalysed by nucleoside-diphosphate kinase: ndk.

Adenine ribonucleotide degradation, AMP => Urate (module M00958, partly present)
1) AMP => IMP. Reaction R00181. No gene is listed for this step.
2) IMP => Inosine. IMP + H2O <=> Inosine + Orthophosphate (R01126, EC 3.1.3.5, 3.1.3.-). Catalysed by 5'-nucleotidase / UDP-sugar diphosphatase: ushA (ECA1184); GMP/IMP 5'-nucleotidase: ECA4103.
3) From the substrate of step 1: AMP => Adenosine. AMP + H2O <=> Adenosine + Orthophosphate (R00183, EC 3.1.3.5). Catalysed by 5'-nucleotidase / UDP-sugar diphosphatase: ushA.
4) Adenosine => Inosine. Adenosine + H2O <=> Inosine + Ammonia (R01560, EC 3.5.4.4). Catalysed by adenosine deaminase: add (ECA2266); purine-nucleoside/S-methyl-5'-thioadenosine phosphorylase / adenosine deaminase: ECA3346.
5) Inosine <=> Hypoxanthine. Inosine + Orthophosphate <=> Hypoxanthine + alpha-D-Ribose 1-phosphate (R01863, EC 2.4.2.1). Catalysed by purine-nucleoside phosphorylase: deoD (ECA0730); purine-nucleoside/S-methyl-5'-thioadenosine phosphorylase / adenosine deaminase: ECA3346; purine/pyrimidine-nucleoside phosphorylase: ECA1104.
6) Hypoxanthine => Xanthine. Reaction R01768 or R01769. No gene is listed for this step.
7) Xanthine => Urate. Reaction R02103 or R02107. No gene is listed for this step.

Guanine ribonucleotide degradation, GMP => Urate (module M00959, partly present)
1) GMP => Guanosine. GMP + H2O <=> Guanosine + Orthophosphate (R01227, EC 3.1.3.5, 3.1.3.-). Catalysed by 5'-nucleotidase / UDP-sugar diphosphatase: ushA; GMP/IMP 5'-nucleotidase: ECA4103.
2) Guanosine <=> Guanine. Guanosine + Orthophosphate <=> Guanine + alpha-D-Ribose 1-phosphate (R02147, EC 2.4.2.1). Catalysed by purine-nucleoside phosphorylase: deoD; purine-nucleoside/S-methyl-5'-thioadenosine phosphorylase / adenosine deaminase: ECA3346; purine/pyrimidine-nucleoside phosphorylase: ECA1104.
3) Guanine => Xanthine. Reaction R01676. No gene is listed for this step.
4) Xanthine => Urate. Reaction R02103 or R02107. No gene is listed for this step.

Further reactions
  D-Ribose 5-phosphate => 5-Phospho-alpha-D-ribose 1-diphosphate. ATP + D-Ribose 5-phosphate <=> AMP + 5-Phospho-alpha-D-ribose 1-diphosphate (R01049, EC 2.7.6.1). Catalysed by ribose-phosphate pyrophosphokinase: prs (ECA2186).
  1-(5'-Phosphoribosyl)-5-amino-4-imidazolecarboxamide <=> 5-Amino-4-imidazolecarboxyamide. 1-(5'-Phosphoribosyl)-5-amino-4-imidazolecarboxamide + Diphosphate <=> 5-Amino-4-imidazolecarboxyamide + 5-Phospho-alpha-D-ribose 1-diphosphate (R04378, EC 2.4.2.7). Catalysed by adenine phosphoribosyltransferase: apt (ECA1175).
  AMP => Adenine. AMP + H2O <=> Adenine + D-Ribose 5-phosphate (R00182, EC 3.2.2.4). Catalysed by AMP nucleosidase: amn (ECA1547); pyrimidine/purine-5'-nucleotide nucleosidase: ECA1019.
  Hypoxanthine => IMP. IMP + Diphosphate <=> Hypoxanthine + 5-Phospho-alpha-D-ribose 1-diphosphate (R01132, EC 2.4.2.8). Catalysed by hypoxanthine phosphoribosyltransferase: hpt (ECA3328).
  Adenine <=> Deoxyadenosine. Deoxyadenosine + Orthophosphate <=> Adenine + 2-Deoxy-D-ribose 1-phosphate (R02557, EC 2.4.2.1). Catalysed by purine-nucleoside phosphorylase: deoD.
  dAMP <=> dADP. ATP + dAMP <=> ADP + dADP (R01547, EC 2.7.4.3). Catalysed by adenylate kinase: adk.
  dAMP <=> Deoxyadenosine. dAMP + H2O <=> Deoxyadenosine + Orthophosphate (R02088, EC 3.1.3.5, 3.1.3.89). Catalysed by 5'-deoxynucleotidase: ECA3034; 5'-nucleotidase / UDP-sugar diphosphatase: ushA.
  Deoxyadenosine => Deoxyinosine. Deoxyadenosine + H2O <=> Deoxyinosine + Ammonia (R02556, EC 3.5.4.4). Catalysed by adenosine deaminase: add.
  Deoxyinosine <=> Hypoxanthine. Deoxyinosine + Orthophosphate <=> Hypoxanthine + 2-Deoxy-D-ribose 1-phosphate (R02748, EC 2.4.2.1). Catalysed by purine-nucleoside phosphorylase: deoD.
  AMP <=> Adenine. AMP + Diphosphate <=> Adenine + 5-Phospho-alpha-D-ribose 1-diphosphate (R00190, EC 2.4.2.7). Catalysed by adenine phosphoribosyltransferase: apt.
  Adenosine <=> Adenine. Adenosine + Orthophosphate <=> Adenine + alpha-D-Ribose 1-phosphate (R01561, EC 2.4.2.1). Catalysed by purine-nucleoside phosphorylase: deoD; purine-nucleoside/S-methyl-5'-thioadenosine phosphorylase / adenosine deaminase: ECA3346; purine/pyrimidine-nucleoside phosphorylase: ECA1104.
  Xanthine => Xanthosine 5'-phosphate. Xanthosine 5'-phosphate + Diphosphate <=> Xanthine + 5-Phospho-alpha-D-ribose 1-diphosphate (R02142, EC 2.4.2.22, 2.4.2.8). Catalysed by hypoxanthine phosphoribosyltransferase: hpt; xanthine phosphoribosyltransferase: gpt (ECA3466).
  Xanthosine 5'-phosphate => Xanthosine. Xanthosine 5'-phosphate + H2O <=> Xanthosine + Orthophosphate (R02719, EC 3.1.3.5). Catalysed by 5'-nucleotidase / UDP-sugar diphosphatase: ushA.
  Xanthosine <=> Xanthine. Xanthosine + Orthophosphate <=> Xanthine + alpha-D-Ribose 1-phosphate (R02297, EC 2.4.2.1). Catalysed by purine-nucleoside phosphorylase: deoD; purine/pyrimidine-nucleoside phosphorylase: ECA1104.
  Allantoate => (S)-Ureidoglycine. Allantoate + H2O <=> (S)-Ureidoglycine + Ammonia + CO2 (R02423, EC 3.5.3.9). Catalysed by allantoate deiminase: amaB (ECA3490).
  Oxalureate => Oxamate + Carbamoyl phosphate. Carbamoyl phosphate + Oxamate <=> Orthophosphate + Oxalureate (R02937, EC 2.1.3.5). Catalysed by oxamate carbamoyltransferase: ECA3499.
  Oxamate => Oxalate + Ammonia. Oxamate + H2O <=> Oxalate + Ammonia (R11617, EC 3.5.1.126). Catalysed by oxamate amidohydrolase: ECA3497.
  (S)-Ureidoglycine => Glycine + Oxalureate. (S)-Ureidoglycine + Glyoxylate <=> Glycine + Oxalureate (R10908, EC 2.6.1.112). Catalysed by (S)-ureidoglycine---glyoxylate transaminase: pucG (ECA3491).
  P1,P4-Bis(5'-adenosyl)tetraphosphate => ADP. P1,P4-Bis(5'-adenosyl)tetraphosphate + H2O <=> 2 ADP (R00125, EC 3.6.1.41). Catalysed by bis(5'-nucleosyl)-tetraphosphatase (symmetrical): apaH (ECA3861).
  ATP => AMP. ATP + H2O <=> AMP + Diphosphate (R00087, EC 3.6.1.9). Catalysed by nucleoside triphosphate diphosphatase: mazG (ECA3568).
  ATP => 3',5'-Cyclic AMP. ATP <=> 3',5'-Cyclic AMP + Diphosphate (R00089, EC 4.6.1.1). Catalysed by adenylate cyclase, class 1: cyaA (ECA4187); adenylate cyclase, class 2: cyaB (ECA2795).
  3',5'-Cyclic AMP => AMP. 3',5'-Cyclic AMP + H2O <=> AMP (R00191, EC 3.1.4.53). Catalysed by 3',5'-cyclic-AMP phosphodiesterase: icc (ECA0333), ECA0750, pdeA (ECA4245).
  ATP => dATP. ATP + Formate <=> dATP + CO2 + H2O (R11634, EC 1.1.98.6). Catalysed by ribonucleoside-triphosphate reductase (formate): nrdD (ECA0375).
  GMP => IMP. IMP + Ammonia + NADP+ <=> GMP + NADPH + H+ (R01134, EC 1.7.1.7). Catalysed by GMP reductase: guaC (ECA3801).
  Guanine => GMP. GMP + Diphosphate <=> Guanine + 5-Phospho-alpha-D-ribose 1-diphosphate (R01229, EC 2.4.2.22, 2.4.2.8). Catalysed by hypoxanthine phosphoribosyltransferase: hpt; xanthine phosphoribosyltransferase: gpt.
  dGTP => dGMP. dGTP + H2O <=> dGMP + Diphosphate (R01855, EC 3.6.1.-). Catalysed by XTP/dITP diphosphohydrolase: ECA3631.
  dGMP <=> Deoxyguanosine. dGMP + H2O <=> Deoxyguanosine + Orthophosphate (R01968, EC 3.1.3.5, 3.1.3.89). Catalysed by 5'-deoxynucleotidase: ECA3034; 5'-nucleotidase / UDP-sugar diphosphatase: ushA.
  dGMP <=> dGDP. ATP + dGMP <=> ADP + dGDP (R02090, EC 2.7.4.8). Catalysed by guanylate kinase: gmk.
  N6-Succino-2-amino-2'-deoxyadenylate => dZMP. N6-Succino-2-amino-2'-deoxyadenylate <=> dZMP + Fumarate (R12851, EC 4.3.2.2). Catalysed by adenylosuccinate lyase: ECA4197, purB.
  dZMP => dZDP. dZMP + ATP <=> dZDP + ADP (R12852, EC 2.7.4.8). Catalysed by guanylate kinase: gmk.
  dZDP => dZTP. dZDP + ATP <=> dZTP + ADP (R12853, EC 2.7.4.6). Catalysed by nucleoside-diphosphate kinase: ndk.
  Deoxyguanosine <=> Guanine. Deoxyguanosine + Orthophosphate <=> Guanine + 2-Deoxy-D-ribose 1-phosphate (R01969, EC 2.4.2.1). Catalysed by purine-nucleoside phosphorylase: deoD.
  dGTP => Deoxyguanosine. dGTP + H2O <=> Deoxyguanosine + Triphosphate (R01856, EC 3.1.5.1). Catalysed by dGTPase: dgt (ECA3302).
  GTP => GMP. GTP + H2O <=> GMP + Diphosphate (R00426, EC 3.6.1.9). Catalysed by nucleoside triphosphate diphosphatase: mazG.
  GTP => Guanosine 3'-diphosphate 5'-triphosphate. ATP + GTP <=> AMP + Guanosine 3'-diphosphate 5'-triphosphate (R00429, EC 2.7.6.5). Catalysed by GTP pyrophosphokinase: relA (ECA3569); GTP diphosphokinase / guanosine-3',5'-bis(diphosphate) 3'-diphosphatase: spoT (ECA0038).
  Guanosine 3'-diphosphate 5'-triphosphate <=> Guanosine 3',5'-bis(diphosphate). Guanosine 3'-diphosphate 5'-triphosphate + H2O <=> Guanosine 3',5'-bis(diphosphate) + Orthophosphate (R03409, EC 3.6.1.11, 3.6.1.40). Catalysed by exopolyphosphatase / guanosine-5'-triphosphate,3'-diphosphate pyrophosphatase: gppA (ECA4214), ppx (ECA3165).
  Guanosine 3',5'-bis(diphosphate) <=> GDP. Guanosine 3',5'-bis(diphosphate) + H2O <=> GDP + Diphosphate (R00336, EC 3.1.7.2). Catalysed by GTP diphosphokinase / guanosine-3',5'-bis(diphosphate) 3'-diphosphatase: spoT.
  GTP => 3',5'-Cyclic GMP. GTP <=> 3',5'-Cyclic GMP + Diphosphate (R00434, EC 4.6.1.1). Catalysed by adenylate cyclase, class 1: cyaA; adenylate cyclase, class 2: cyaB.
  GTP => dGTP. GTP + Formate <=> dGTP + CO2 + H2O (R11633, EC 1.1.98.6). Catalysed by ribonucleoside-triphosphate reductase (formate): nrdD.
  ITP => IDP. ITP + H2O <=> IDP + Orthophosphate (R00719, EC 3.6.1.73). Catalysed by inosine/xanthosine triphosphatase: ECA3898.
  IDP <=> ITP. ATP + IDP <=> ADP + ITP (R00722, EC 2.7.4.6). Catalysed by nucleoside-diphosphate kinase: ndk.
  ITP => IMP. ITP + H2O <=> IMP + Diphosphate (R00720, EC 3.6.1.66). Catalysed by XTP/dITP diphosphohydrolase: ECA3631; nucleoside triphosphate diphosphatase: mazG.
  ADP-ribose => D-Ribose 5-phosphate. ADP-ribose + H2O <=> AMP + D-Ribose 5-phosphate (R01054, EC 3.6.1.13, 3.6.1.-). Catalysed by ADP-ribose diphosphatase: nudF (ECA0331); ADP compounds hydrolase: nudE (ECA4100).
  alpha-D-Ribose 1-phosphate <=> D-Ribose 5-phosphate (R01057, EC 5.4.2.2, 5.4.2.7). Catalysed by phosphoglucomutase: pgm (ECA1336); phosphopentomutase: deoB (ECA0729).
  XTP => Xanthosine 5'-phosphate. XTP + H2O <=> Xanthosine 5'-phosphate + Diphosphate (R02720, EC 3.6.1.66). Catalysed by XTP/dITP diphosphohydrolase: ECA3631.
  dIDP <=> dITP. ATP + dIDP <=> ADP + dITP (R03530, EC 2.7.4.6). Catalysed by nucleoside-diphosphate kinase: ndk.
  dITP => 2'-Deoxyinosine 5'-phosphate. dITP + H2O <=> 2'-Deoxyinosine 5'-phosphate + Diphosphate (R03531, EC 3.6.1.66). Catalysed by XTP/dITP diphosphohydrolase: ECA3631.
  2',3'-Cyclic AMP => 3'-AMP. 2',3'-Cyclic AMP + H2O <=> 3'-AMP (R03537, EC 3.1.4.16). Catalysed by 2',3'-cyclic-nucleotide 2'-phosphodiesterase / 3'-nucleotidase: ECA0053, cpdB (ECA3602).
  3'-AMP => Adenosine. 3'-AMP + H2O <=> Adenosine + Orthophosphate (R01562, EC 3.1.3.6). Catalysed by 2',3'-cyclic-nucleotide 2'-phosphodiesterase / 3'-nucleotidase: ECA0053, cpdB.
  2',3'-Cyclic GMP => Guanosine 3'-phosphate. 2',3'-Cyclic GMP + H2O <=> Guanosine 3'-phosphate (R05135, EC 3.1.4.16). Catalysed by 2',3'-cyclic-nucleotide 2'-phosphodiesterase / 3'-nucleotidase: ECA0053, cpdB.
  Guanosine 3'-phosphate => Guanosine. Guanosine 3'-phosphate + H2O <=> Guanosine + Orthophosphate (R02148, EC 3.1.3.6). Catalysed by 2',3'-cyclic-nucleotide 2'-phosphodiesterase / 3'-nucleotidase: ECA0053, cpdB.
  Sulfate => Adenylyl sulfate. ATP + Sulfate <=> Diphosphate + Adenylyl sulfate (R00529, EC 2.7.7.4). Catalysed by sulfate adenylyltransferase subunit 1: cysN (ECA3542); sulfate adenylyltransferase subunit 2: cysD (ECA3543).
  Adenylyl sulfate => 3'-Phosphoadenylyl sulfate. ATP + Adenylyl sulfate <=> ADP + 3'-Phosphoadenylyl sulfate (R00509, EC 2.7.1.25). Catalysed by adenylylsulfate kinase: cysC (ECA3541).

Modules complete in this genome
  De novo purine biosynthesis, PRPP + glutamine => IMP (M00048)
  Adenine ribonucleotide biosynthesis, IMP => ADP,ATP (M00049)
  Guanine ribonucleotide biosynthesis, IMP => GDP,GTP (M00050)
  Deoxyribonucleotide biosynthesis, ADP/GDP/CDP/UDP => dATP/dGTP/dCTP/dUTP (M00053)
  PRPP biosynthesis, ribose-5P => PRPP (M00005)
